GCA_000024945.1 (dienerlab/2026_strain_course): sulfolactate degradation III
Organism: an organism or community that the file does not name
7 reactions and 1 gene.

- 2-Oxoglutarate + L-Aspartate <=> L-Glutamate + Oxaloacetate in the cytosol. L-Aspartate:2-oxoglutarate aminotransferase (EC 2.6.1.1, 2.6.1.57, 2.6.1.27), encoded by CP001820_1_133.
- 2-Oxoglutarate + L-Phenylalanine <=> L-Glutamate + Phenylpyruvate in the cytosol. L-Phenylalanine:2-oxoglutarate aminotransferase (EC 2.6.1.1, 2.6.1.57, 2.6.1.27), encoded by CP001820_1_133.
- 2-Oxoglutarate + L-Tyrosine <=> L-Glutamate + p-hydroxyphenylpyruvate in the cytosol. L-Tyrosine:2-oxoglutarate aminotransferase (EC 2.6.1.1, 2.6.1.57, 2.6.1.27), encoded by CP001820_1_133.
- 2-Oxoglutarate + L-Cysteine <=> L-Glutamate + Mercaptopyruvate in the cytosol. L-Cysteine:2-oxoglutarate aminotransferase (EC 2.6.1.1, 2.6.1.57, 2.6.1.27), encoded by CP001820_1_133.
- 2-Oxoglutarate + L-Cysteate <=> L-Glutamate + 3-Sulfopyruvate in the cytosol. L-Cysteate:2-oxoglutarate aminotransferase (EC 2.6.1.1, 2.6.1.57, 2.6.1.27), encoded by CP001820_1_133.
- 2-Oxoglutarate + 3-Sulfinoalanine <=> L-Glutamate + 3-Sulfinopyruvate in the cytosol. 3-Sulfino-L-alanine:2-oxoglutarate aminotransferase (EC 2.6.1.1, 2.6.1.57, 2.6.1.27), encoded by CP001820_1_133.
- 2-Oxoglutarate + (2S,4R)-2-amino-4-hydroxypentanedioate <=> L-Glutamate + (2R)-2-hydroxy-4-oxopentanedioate in the cytosol. L-erythro-4-Hydroxyglutamate:2-oxoglutarate aminotransferase (EC 2.6.1.1, 2.6.1.57, 2.6.1.27), encoded by CP001820_1_133.